Lactobacillus plantarum 2025 (Tjmoutinho/Lactobacillus): Inositol phosphate metabolism
Organism: Lactiplantibacillus plantarum 2025
3 reactions and 3 genes.
The model file names no subsystems; reactions are grouped by the subsystem or pathway that their identifiers have in BiGG, VMH, KEGG or MetaCyc, so a group may be only a fragment of its pathway.

1. 1D-myo-Inositol 1-phosphate phosphohydrolase, EC 3.1.3.25
   H2O + Inositol 1-phosphate → Phosphate + L-Inositol  (cytosol)
   Genes: 1385856_._3_._peg_._3442

2. 1D-myo-Inositol 4-phosphate phosphohydrolase, EC 3.1.3.25
   H2O + Inositol 4-phosphate → Phosphate + L-Inositol  (cytosol)
   Genes: 1385856_._3_._peg_._3442

3. 2,4,6/3,5-Pentahydroxycyclohexanone hydro-lyase, EC 4.2.1.44
   2-Inosose → H2O + DKDI  (cytosol)
   Genes: 1385856_._3_._peg_._3486 or 1385856_._3_._peg_._3487